Alanine, aspartate and glutamate metabolism in Mycolicibacterium phlei
Subsystem of KBase model GCF_001583415.1, a genome-scale metabolic model of Mycolicibacterium phlei. It holds 17 reactions and 29 genes.
The model file names no subsystems; reactions are grouped by the subsystem or pathway that their identifiers have in BiGG, VMH, KEGG or MetaCyc, so a group may be only a fragment of its pathway.

reaction | equation | compartment | EC | gene rule | PMID
rxn00503_c0: (S)-1-pyrroline-5-carboxylate:NAD+ oxidoreductase | 2 H2O + NAD + 1-Pyrroline-5-carboxylate ⇌ NADH + L-Glutamate + H+ | cytosol | 1.5.1.12 | MPHLCCUG_RS19905 | -
rxn00555_c0: L-glutamine:D-fructose-6-phosphate isomerase (deaminating) | L-Glutamine + D-fructose-6-phosphate ⇌ L-Glutamate + D-Glucosamine phosphate | cytosol | 2.6.1.16 | MPHLCCUG_RS06885 | -
rxn00182_c0: L-Glutamate:NAD+ oxidoreductase (deaminating) | H2O + NAD + L-Glutamate ⇌ NADH + NH3 + 2-Oxoglutarate + H+ | cytosol | 1.4.1.2, 1.4.1.3, 1.4.1.4 | MPHLCCUG_RS17830 | -
rxn01204_c0: 4-Aminobutanoate:2-oxoglutarate aminotransferase | 2-Oxoglutarate + GABA ⇌ L-Glutamate + 4-Oxobutanoate | cytosol | 2.6.1.19 | MPHLCCUG_RS14805 | -
rxn00187_c0: L-Glutamate:ammonia ligase (ADP-forming) | ATP + NH3 + L-Glutamate → ADP + Phosphate + L-Glutamine + H+ | cytosol | 6.3.1.2 | MPHLCCUG_RS25030 and MPHLCCUG_RS05380 and MPHLCCUG_RS16465 and MPHLCCUG_RS16435 and MPHLCCUG_RS11890 and MPHLCCUG_RS01665 | -
rxn00416_c0: L-aspartate:L-glutamine amido-ligase (AMP-forming) | H2O + ATP + L-Aspartate + L-Glutamine → PPi + AMP + L-Glutamate + 2 H+ + L-Asparagine | cytosol | 6.3.5.4 | MPHLCCUG_RS10860 | -
rxn00184_c0: L-Glutamate:NADP+ oxidoreductase (deaminating) | H2O + NADP + L-Glutamate ⇌ NADPH + NH3 + 2-Oxoglutarate + H+ | cytosol | 1.4.1.3, 1.4.1.4 | MPHLCCUG_RS21460 | -
rxn00260_c0: L-Aspartate:2-oxoglutarate aminotransferase | 2-Oxoglutarate + L-Aspartate ⇌ L-Glutamate + Oxaloacetate | cytosol | 2.6.1.1 | MPHLCCUG_RS06925 and MPHLCCUG_RS23115 and MPHLCCUG_RS01065 | -
rxn00194_c0: L-glutamate 1-carboxy-lyase (4-aminobutanoate-forming) | L-Glutamate + H+ → CO2 + GABA | cytosol | 4.1.1.15 | MPHLCCUG_RS06980 | -
rxn00085_c0: L-Glutamate:NADP+ oxidoreductase (transaminating) | NADP + 2 L-Glutamate ⇌ NADPH + 2-Oxoglutarate + L-Glutamine + H+ | cytosol | 1.4.1.13 | MPHLCCUG_RS13665 and MPHLCCUG_RS00710 and MPHLCCUG_RS00705 and MPHLCCUG_RS01650 and MPHLCCUG_RS13670 | -
rxn00189_c0: L-Glutamine amidohydrolase | H2O + L-Glutamine → NH3 + L-Glutamate | cytosol | 3.5.1.2, 3.5.1.38, 6.3.5.4 | MPHLCCUG_RS25025 or MPHLCCUG_RS17555 | -
rxn00342_c0: L-Asparagine amidohydrolase | H2O + L-Asparagine → NH3 + L-Aspartate | cytosol | 3.5.1.1, 3.5.1.38 | MPHLCCUG_RS13930 | -
rxn00262_c0: L-Aspartic acid:oxygen oxidoreductase (deaminating) | H2O + O2 + L-Aspartate → NH3 + H2O2 + Oxaloacetate | cytosol | 1.4.3.16, 1.4.3.2 | MPHLCCUG_RS13790 | -
rxn01434_c0: L-Citrulline:L-aspartate ligase (AMP-forming) | ATP + L-Aspartate + Citrulline ⇌ PPi + AMP + 2 H+ + L-Argininosuccinate | cytosol | 6.3.4.5 | MPHLCCUG_RS11000 | -
rxn00802_c0: 2-(Nomega-L-arginino)succinate arginine-lyase (fumarate-forming) | L-Argininosuccinate ⇌ L-Arginine + Fumarate | cytosol | 4.3.2.1 | MPHLCCUG_RS11005 | -
rxn00508_c0: Succinate-semialdehyde:NAD+ oxidoreductase | H2O + NAD + 4-Oxobutanoate → NADH + Succinate + 2 H+ | cytosol | 1.2.1.16, 1.2.1.24 | MPHLCCUG_RS03455 | -
rxn00278_c0: L-Alanine:NAD+ oxidoreductase (deaminating) | H2O + NAD + L-Alanine ⇌ NADH + NH3 + Pyruvate + H+ | cytosol | 1.4.1.1 | MPHLCCUG_RS15555 | -

Genes: MPHLCCUG_RS13790, MPHLCCUG_RS10860, MPHLCCUG_RS11005, MPHLCCUG_RS06885, MPHLCCUG_RS19905, MPHLCCUG_RS17830, MPHLCCUG_RS14805, MPHLCCUG_RS03455, MPHLCCUG_RS25030, MPHLCCUG_RS05380, MPHLCCUG_RS16465, MPHLCCUG_RS16435, MPHLCCUG_RS11890, MPHLCCUG_RS01665, MPHLCCUG_RS25025, MPHLCCUG_RS17555, MPHLCCUG_RS21460, MPHLCCUG_RS15555, MPHLCCUG_RS06925, MPHLCCUG_RS23115, MPHLCCUG_RS01065, MPHLCCUG_RS06980, MPHLCCUG_RS11000, MPHLCCUG_RS13665, MPHLCCUG_RS00710, MPHLCCUG_RS00705, MPHLCCUG_RS01650, MPHLCCUG_RS13670, MPHLCCUG_RS13930